One subsystem of SRR9206394.asm1 (Gibbons-Lab/2021_microbiome_course_data), a genome-scale metabolic model of an organism or community that the file does not name: 12 reactions and 9 genes.
The model file names no subsystems; reactions are grouped by the subsystem or pathway that their identifiers have in BiGG, VMH, KEGG or MetaCyc, so a group may be only a fragment of its pathway.

reaction | equation | compartment | EC | gene rule | PMID
N-Acetylneuraminate pyruvate-lyase | N-Acetyl-D-mannosamine + H2O + Phosphoenolpyruvate ⇌ N-Acetylneuraminate + Phosphate | cytosol | 2.5.1.56 | - | -
Murein D,D-carboxypeptidase (murein5p3p) (periplasm) | H2O + Two linked disacharide pentapeptide and tripeptide murein units (uncrosslinked, middle of chain) → D-Alanine + Two linked disacharide tetrapeptide and tripeptide murein units (uncrosslinked, middle of chain) | periplasm | 3.4.16.4 | k141_23_78 or k141_66_35 | -
Murein polymerizing transglycosylase | 2 Undecaprenyl-diphospho-N-acetylmuramoyl-(N-acetylglucosamine)-L-ala-D-glu-meso-2,6-diaminopimeloyl-D-ala-D-ala [cytosol] → 2 H+ [cytosol] + Two linked disacharide pentapeptide murein units (uncrosslinked, middle of chain) [periplasm] + 2 Undecaprenyl diphosphate [cytosol] | several | - | k141_54_31 or k141_66_148 or k141_90_24 or k141_93_12 or (k141_54_31 and k141_66_148) or (k141_66_148 and k141_93_12) | -
Murein crosslinking transpeptidase 1A:(A2pm->D-ala) (periplasm) | Two linked disacharide pentapeptide murein units (uncrosslinked, middle of chain) → D-Alanine + Two disacharide linked murein units, pentapeptide crosslinked tetrapeptide (A2pm->D-ala) (middle of chain) | periplasm | - | k141_54_31 or k141_66_144 or k141_77_15 or k141_90_24 or (k141_54_31 and k141_77_15) | -
Murein D,D-carboxypeptidase (murein5px4p) (periplasm) | H2O + Two disacharide linked murein units, pentapeptide crosslinked tetrapeptide (A2pm->D-ala) (middle of chain) → D-Alanine + Two disacharide linked murein units, tetrapeptide corsslinked tetrapeptide (A2pm->D-ala) (middle of chain) | periplasm | 3.4.16.4 | k141_23_78 or k141_66_35 | -
Murein crosslinking transpeptidase 1B:(A2pm->A2pm) (periplasm) | Two linked disacharide pentapeptide murein units (uncrosslinked, middle of chain) → D-Alanyl-D-alanine + Two disacharide linked murein units, pentapeptide corsslinked tripeptide (A2pm->A2pm) (middle of chain) | periplasm | - | k141_54_31 or k141_90_24 | -
Murein L,D-carboxypeptidase (murein5px3p) (periplasm) | H2O + Two disacharide linked murein units, pentapeptide corsslinked tripeptide (A2pm->A2pm) (middle of chain) → D-Alanyl-D-alanine + Two disacharide linked murein units, tripeptide crosslinked tripeptide (A2pm->A2pm) (middle of chain) | periplasm | 3.4.17.13 | - | -
Murein D,D-carboxypeptidase (murein5p5p) (periplasm) | H2O + Two linked disacharide pentapeptide murein units (uncrosslinked, middle of chain) → D-Alanine + Two linked disacharide pentapeptide and tetrapeptide murein units (uncrosslinked, middle of chain) | periplasm | 3.4.16.4 | k141_23_78 or k141_66_35 | -
Murein D,D-carboxypeptidase (murein5p4p) (periplasm) | H2O + Two linked disacharide pentapeptide and tetrapeptide murein units (uncrosslinked, middle of chain) → D-Alanine + Two linked disacharide tetrapeptide murein units (uncrosslinked, middle of chain) | periplasm | 3.4.16.4 | k141_23_78 or k141_66_35 | -
Murein polymerizing transglycosylase 2 (three linked units) | Two linked disacharide pentapeptide murein units (uncrosslinked, middle of chain) [periplasm] + Undecaprenyl-diphospho-N-acetylmuramoyl-(N-acetylglucosamine)-L-ala-D-glu-meso-2,6-diaminopimeloyl-D-ala-D-ala [cytosol] → H+ [cytosol] + Three linked disacharide pentapeptide murein units (uncrosslinked, middle of chain) [periplasm] + Undecaprenyl diphosphate [cytosol] | several | - | k141_54_31 or k141_66_148 or k141_90_24 or k141_93_12 or k141_99_242 or (k141_54_31 and k141_66_148) or (k141_66_148 and k141_93_12) | -
Murein crosslinking transpeptidase 1A:(A2pm->D-ala) (periplasm) | Three linked disacharide pentapeptide murein units (uncrosslinked, middle of chain) → 2 D-Alanine + Three disacharide linked murein units (pentapeptide crosslinked tetrapeptide (A2pm->D-ala) tetrapeptide corsslinked tetrapeptide (A2pm->D-ala)) (middle of chain) | periplasm | - | k141_54_31 or k141_66_144 or k141_77_15 or k141_90_24 or (k141_54_31 and k141_77_15) | -
Murein D,D-carboxypeptidase (murein5px4px4p) (periplasm) | H2O + Three disacharide linked murein units (pentapeptide crosslinked tetrapeptide (A2pm->D-ala) tetrapeptide corsslinked tetrapeptide (A2pm->D-ala)) (middle of chain) → D-Alanine + Three disacharide linked murein units (tetrapeptide crosslinked tetrapeptide (A2pm->D-ala) & tetrapeptide corsslinked tetrapeptide (A2pm->D-ala)) (middle of chain) | periplasm | 3.4.16.4 | k141_23_78 or k141_66_35 | -

Genes: k141_54_31, k141_66_144, k141_77_15, k141_90_24, k141_23_78, k141_66_35, k141_66_148, k141_93_12, k141_99_242

Subsystem: Murein Biosynthesis